Cardiolipin Biosynthesis CL(13:0/14:0/18:0/18:2(9Z,11Z)) (SMP0303587)

Organism: Mus musculus
Category: Metabolite Pathway / Metabolic

Summary:
Cardiolipin (CL) is an important component of the inner mitochondrial membrane where it constitutes about 20% of the total lipid composition. It is essential for the optimal function of numerous enzymes that are involved in mitochondrial energy metabolism (Wikipedia). Cardiolipin biosynthesis occurs mainly in the mitochondria, but there also exists an alternative synthesis route for CDP-diacylglycerol that takes place in the endoplasmic reticulum. This second route may supplement this pathway. All membrane-localized enzymes are coloured dark green in the image. First, dihydroxyacetone phosphate (or glycerone phosphate) from glycolysis is used by the cytosolic enzyme glycerol-3-phosphate dehydrogenase [NAD(+)] to synthesize sn-glycerol 3-phosphate. Second, the mitochondrial outer membrane enzyme glycerol-3-phosphate acyltransferase esterifies an acyl-group to the sn-1 position of sn-glycerol 3-phosphate to form 1-acyl-sn-glycerol 3-phosphate (lysophosphatidic acid or LPA). Third, the enzyme 1-acyl-sn-glycerol-3-phosphate acyltransferase converts LPA into phosphatidic acid (PA or 1,2-diacyl-sn-glycerol 3-phosphate) by esterifying an acyl-group to the sn-2 position of the glycerol backbone. PA is then transferred to the inner mitochondrial membrane to continue cardiolipin synthesis. Fourth, magnesium-dependent phosphatidate cytidylyltransferase catalyzes the conversion of PA into CDP-diacylglycerol. Fifth, CDP-diacylglycerol--glycerol-3-phosphate 3-phosphatidyltransferase synthesizes phosphatidylglycerophosphate (PGP). Sixth, phosphatidylglycerophosphatase and protein-tyrosine phosphatase dephosphorylates PGP to form phosphatidylglycerol (PG). Last, cardiolipin synthase catalyzes the synthesis of cardiolipin by transferring a phosphatidyl group from a second CDP-diacylglycerol to PG. It requires a divalent metal cation cofactor.

References:
PMID 3027100, PMID 3755721, PMID 3015943, PMID 1721057, PMID 16682971, PMID 16141072